PWY-8187 in Nostoc punctiforme
Subsystem of Nostoc-punctiforme (paromita98/RECONSTRUCTION-OF-GENOME-SCALE-METABOLIC-MODEL), a genome-scale metabolic model of Nostoc punctiforme. It holds 9 reactions and 1 gene.

- 2-Oxoglutarate + Ornithine <=> L-Glutamate + L-Glutamate5-semialdehyde in the cytosol. L-Ornithine:2-oxo-acid aminotransferase (EC 2.6.1.13), no gene assigned.
- L-Glutamate5-semialdehyde => H2O + H+ + 1-Pyrroline-5-carboxylate in the cytosol. L-glutamate 5-semialdehyde dehydratase (spontaneous), no gene assigned.
- 2 H+ + NADH + 1-Pyrroline-5-carboxylate => NAD + L-Proline in the cytosol. L-Proline:NAD+ 5-oxidoreductase (EC 1.5.1.2), no gene assigned.
- L-Proline + Ubiquinone-8 => H+ + 1-Pyrroline-5-carboxylate + Ubiquinol-8 in the cytosol. proline oxidase (EC 1.5.1.2), no gene assigned.
- 2 H+ + NADPH + 1-Pyrroline-5-carboxylate => NADP + L-Proline in the cytosol. L-Proline:NADP+ 5-oxidoreductase (EC 1.5.1.2), no gene assigned.
- 2-Oxoglutarate + Ornithine => H2O + H+ + L-Glutamate + 3,4-Dihydro-2H-Pyrrole-2-carboxylate in the cytosol. L-ornithine:2-oxoglutarate aminotransferase (EC 2.6.1.13), no gene assigned.
- Carbamoylphosphate + Ornithine => Phosphate + H+ + Citrulline in the cytosol. Carbamoyl-phosphate:L-ornithine carbamoyltransferase (EC 2.1.3.3), encoded by NC_010628_1_5574946_5575869.
- NAD + trans-4-Hydroxy-L-proline => 2 H+ + NADH + 3-Hydroxy-L-1-pyrroline-5-carboxylate in the cytosol. trans-4-Hydroxy-L-proline:NAD+ 5-oxidoreductase (EC 1.5.1.2), no gene assigned.
- NADP + trans-4-Hydroxy-L-proline => 2 H+ + NADPH + 3-Hydroxy-L-1-pyrroline-5-carboxylate in the cytosol. trans-4-Hydroxy-L-proline:NADP+ 5-oxidoreductase (EC 1.5.1.2), no gene assigned.